One subsystem of AGORA2 Acinetobacter baumannii OIFC065, a genome-scale metabolic model of Acinetobacter baumannii OIFC065, version 2.01: 8 reactions and 11 genes.

1. acetyl-CoA C-acyltransferase (butanoyl-CoA) (r), EC 2.3.1.16
   Acetyl-CoA + Butanoyl-CoA <-> 3-Oxohexanoyl-CoA + CoA  (cytosol)
   Genes: (ACIN5065_RS17280 or ACIN5065_RS20000 or ACIN5065_RS21935 or ACIN5065_RS10485 or ACIN5065_RS10530) or (ACIN5065_RS21935 or ACIN5065_RS20330 or ACIN5065_RS20000 or ACIN5065_RS10485 or ACIN5065_RS12120 or ACIN5065_RS10530 or ACIN5065_RS17280 or ACIN5065_RS20135)

2. acetyl-CoA C-acyltransferase (hexanoyl-CoA) (r), EC 2.3.1.16
   Acetyl-CoA + Hexanoyl-CoA (n-C6:0CoA) <-> 3-Oxooctanoyl-CoA + CoA  (cytosol)
   Genes: ACIN5065_RS20000 or ACIN5065_RS17280 or ACIN5065_RS10530 or ACIN5065_RS21935 or ACIN5065_RS10485

3. acetyl-CoA C-acyltransferase (octanoyl-CoA) (r), EC 2.3.1.16
   Acetyl-CoA + Octanoyl-CoA (n-C8:0CoA) <-> 3-Oxodecanoyl-CoA + CoA  (cytosol)
   Genes: ACIN5065_RS20000 or ACIN5065_RS17280 or ACIN5065_RS10530 or ACIN5065_RS10485 or ACIN5065_RS21935

4. acetyl-CoA C-acyltransferase (decanoyl-CoA) (r), EC 2.3.1.16
   Acetyl-CoA + Decanoyl-CoA (n-C10:0CoA) <-> 3-Oxododecanoyl-CoA + CoA  (cytosol)
   Genes: ACIN5065_RS10485 or ACIN5065_RS21935 or ACIN5065_RS10530 or ACIN5065_RS17280 or ACIN5065_RS20000

5. acetyl-CoA C-acyltransferase (dodecanoyl-CoA) (r), EC 2.3.1.16
   Acetyl-CoA + Dodecanoyl-CoA (n-C12:0CoA) <-> 3-Oxotetradecanoyl-CoA + CoA  (cytosol)
   Genes: ACIN5065_RS10530 or ACIN5065_RS21935 or ACIN5065_RS10485 or ACIN5065_RS20000 or ACIN5065_RS17280

6. acetyl-CoA C-acyltransferase (tetradecanoyl-CoA) (r), EC 2.3.1.16
   Acetyl-CoA + Tetradecanoyl-CoA (n-C14:0CoA) <-> 3-oxopalmitoyl-CoA(4-) + CoA  (cytosol)
   Genes: ACIN5065_RS20000 or ACIN5065_RS17280 or ACIN5065_RS10530 or ACIN5065_RS21935 or ACIN5065_RS10485

7. Acetyl Coenzyme A Acp Transacylase, EC 2.3.1.38
   acyl carrier protein + Acetyl-CoA <-> Acetyl-ACP + CoA  (cytosol)
   Genes: unknown gene and ACIN5065_RS18430

8. Malonyl Coenzyme A-Acp Transacylase, EC 2.3.1.85
   acyl carrier protein + Malonyl-CoA <-> CoA + Malonyl-[acyl-carrier protein]  (cytosol)
   Genes: ACIN5065_RS12500 or ACIN5065_RS16495

Genes: ACIN5065_RS17280, ACIN5065_RS20000, ACIN5065_RS21935, ACIN5065_RS10485, ACIN5065_RS10530, ACIN5065_RS20330, ACIN5065_RS12120, ACIN5065_RS20135, ACIN5065_RS18430, ACIN5065_RS12500, ACIN5065_RS16495

Subsystem: Fatty acid oxidation